Xenobiotics metabolism in an organism or community that the file does not name
Subsystem of Skeletal Muscle ['T1(81436)'] (ACabbia/tissueModels-distance), a genome-scale metabolic model of an organism or community that the file does not name. It holds 15 reactions and 2 genes.
The model file names no subsystems; reactions are grouped by the subsystem or pathway that their identifiers have in BiGG, VMH, KEGG or MetaCyc, so a group may be only a fragment of its pathway.

reaction | equation | compartment | EC | gene rule | PMID
RN0021 | Benzo[a]pyrene-2,3-oxide + H2O ⇌ Benzo[a]pyrene-2,3-diol | cytoplasm | - | HGNC:3402 | -
RN0021 | Benzo[a]pyrene-2,3-oxide + H2O ⇌ Benzo[a]pyrene-2,3-diol | endoplasmic reticulum | - | HGNC:3401 | -
RN0021 | Benzo[a]pyrene-2,3-oxide + H2O ⇌ Benzo[a]pyrene-2,3-diol | peroxisome | - | HGNC:3402 | -
RN0022 | Benzo[a]pyrene-4,5-oxide + H2O ⇌ Benzo[a]pyrene-4,5-diol | cytoplasm | - | HGNC:3402 | -
RN0022 | Benzo[a]pyrene-4,5-oxide + H2O ⇌ Benzo[a]pyrene-4,5-diol | endoplasmic reticulum | - | HGNC:3401 | -
RN0022 | Benzo[a]pyrene-4,5-oxide + H2O ⇌ Benzo[a]pyrene-4,5-diol | peroxisome | - | HGNC:3402 | -
RN0023 | Benzo[a]pyrene-9,10-oxide + H2O ⇌ Benzo[a]pyrene-9,10-diol | cytoplasm | - | HGNC:3402 | -
RN0023 | Benzo[a]pyrene-9,10-oxide + H2O ⇌ Benzo[a]pyrene-9,10-diol | endoplasmic reticulum | - | HGNC:3401 | -
RN0023 | Benzo[a]pyrene-9,10-oxide + H2O ⇌ Benzo[a]pyrene-9,10-diol | peroxisome | - | HGNC:3402 | -
RN0028 | 7,12-Dimethylbenz[a]anthracene-3,4-oxide + H2O ⇌ 7,12-Dimethylbenz[a]anthracene-3,4-diol | cytoplasm | - | HGNC:3402 | -
RN0028 | 7,12-Dimethylbenz[a]anthracene-3,4-oxide + H2O ⇌ 7,12-Dimethylbenz[a]anthracene-3,4-diol | endoplasmic reticulum | - | HGNC:3401 | -
RN0028 | 7,12-Dimethylbenz[a]anthracene-3,4-oxide + H2O ⇌ 7,12-Dimethylbenz[a]anthracene-3,4-diol | peroxisome | - | HGNC:3402 | -
RN0031 | Dibenzo[a,l]pyrene-11,12-epoxide + H2O ⇌ Dibenzo[a,l]pyrene-11,12-diol | cytoplasm | - | HGNC:3402 | -
RN0031 | Dibenzo[a,l]pyrene-11,12-epoxide + H2O ⇌ Dibenzo[a,l]pyrene-11,12-diol | endoplasmic reticulum | - | HGNC:3401 | -
RN0031 | Dibenzo[a,l]pyrene-11,12-epoxide + H2O ⇌ Dibenzo[a,l]pyrene-11,12-diol | peroxisome | - | HGNC:3402 | -

Genes: HGNC:3402, HGNC:3401